# De Novo Triacylglycerol Biosynthesis TG(i-24:0/i-21:0/i-18:0) (SMP0043258, PW044162)

Organism: Homo sapiens
Category: Metabolic

## Summary
A triglyceride (TG, triacylglycerol, TAG, or triacylglyceride) is an ester derived from glycerol and three fatty acids. Triglycerides are the main constituents of body fat in humans and other animals, as well as vegetable fat. They are also present in the blood to enable the bidirectional transference of adipose fat and blood glucose from the liver, and are a major component of human skin oils. (Wikipedia) De novo biosynthesis of triglycerides is also known as the phosphatidic acid pathway, and it is mainly associated with the liver and adipose tissue. All membrane-localized enzymes are coloured dark green in the image. First, dihydroxyacetone phosphate (or glycerone phosphate) from glycolysis is used by the cytosolic enzyme glycerol-3-phosphate dehydrogenase [NAD(+)] to synthesize sn-glycerol 3-phosphate. Second, the mitochondrial outer membrane enzyme glycerol-3-phosphate acyltransferase esterifies an acyl-group to the sn-1 position of sn-glycerol 3-phosphate to form 1-acyl-sn-glycerol 3-phosphate (lysophosphatidic acid or LPA). The next three steps are localized to the endoplasmic reticulum membrane. The enzyme 1-acyl-sn-glycerol-3-phosphate acyltransferase converts LPA into phosphatidic acid (1,2-diacyl-sn-glycerol 3-phosphate) by esterifying an acyl-group to the sn-2 position of the glycerol backbone. Next, magnesium-dependent phosphatidate phosphatase catalyzes the conversion of phosphatidic acid into diacylglycerol. Last, the enzyme diacylglycerol O-acyltransferase synthesizes triacylglycerol from diacylglycerol and a fatty acyl-CoA.

## Steps
1. NADH + Dihydroxyacetone phosphate + Hydrogen Ion => NAD + Glycerol 3-phosphate; enzyme: Glycerol-3-phosphate dehydrogenase [NAD(+)], cytoplasmic (GPD1)
2. Isotetracosanoyl-CoA + Glycerol 3-phosphate => Coenzyme A + LPA(i-24:0/0:0); enzyme: Glycerol-3-phosphate acyltransferase 1, mitochondrial (GPAM)
3. Isoheneicosanoyl-CoA + LPA(i-24:0/0:0) => Coenzyme A + PA(i-24:0/i-21:0); enzyme: 1-acyl-sn-glycerol-3-phosphate acyltransferase alpha (AGPAT1)
4. PA(i-24:0/i-21:0) + Water => DG(i-24:0/i-21:0/0:0) + Phosphate; enzyme: Phosphatidate phosphatase LPIN1 (LPIN1)
5. Isooctadecanoyl-CoA + DG(i-24:0/i-21:0/0:0) => Coenzyme A + TG(i-24:0/i-21:0/i-18:0); enzyme: Diacylglycerol O-acyltransferase 1 (DGAT1)

## Linked pathways
Glycolysis via Dihydroxyacetone phosphate

## Proteins
Glycerol-3-phosphate acyltransferase 1, mitochondrial (GPAM, Q9HCL2); Glycerol-3-phosphate dehydrogenase [NAD(+)], cytoplasmic (GPD1, P21695); 1-acyl-sn-glycerol-3-phosphate acyltransferase alpha (AGPAT1, Q99943); Diacylglycerol O-acyltransferase 1 (DGAT1, O75907); Phosphatidate phosphatase LPIN1 (LPIN1, Q14693)

## Metabolites
Coenzyme A; DG(i-24:0/i-21:0/0:0); Dihydroxyacetone phosphate; Glycerol 3-phosphate; Hydrogen Ion; Isoheneicosanoyl-CoA; Isooctadecanoyl-CoA; Isotetracosanoyl-CoA; LPA(i-24:0/0:0); NAD; NADH; PA(i-24:0/i-21:0); Phosphate; TG(i-24:0/i-21:0/i-18:0); Water

## References
PMID 18238778, PMID 21873652, PMID 16214399, PMID 8944226, PMID 24549054, PMID 7772607, PMID 14702039, PMID 17974005